One subsystem of Latilactobacillus_curvatus_ELA204096__testmultiplegenomes.RAST.fbamodel (TheMEMOLab/SalmonMicrobialGenomeAtlas_SMGA), a genome-scale metabolic model of Latilactobacillus curvatus: 15 reactions and 3 genes.
The model file names no subsystems; reactions are grouped by the subsystem or pathway that their identifiers have in BiGG, VMH, KEGG or MetaCyc, so a group may be only a fragment of its pathway.

1. protoheme ferro lyase protoporphyrin forming, EC 4.99.1.1
   Protoporphyrin + Fe2+ <=> Heme + 2 H+  (cytosol_0)
   Genes: Latilactobacillus_curvatus_ELA204096__testmultiplegenomes.RAST.CDS.386 or Latilactobacillus_curvatus_ELA204096__testmultiplegenomes.RAST.CDS.385

2. ATP:cob(I)yrinic acid-a,c-diamide Cobeta-adenosyltransferase, EC 2.5.1.17
   ATP + H+ + Cob(I)yrinate diamide => Triphosphate + Adenosyl cobyrinate diamide  (cytosol_0)
   Genes: Latilactobacillus_curvatus_ELA204096__testmultiplegenomes.RAST.CDS.507

3. ATP:cobinamide Cobeta-adenosyltransferase, EC 2.5.1.17
   ATP + H+ + Cobinamide => Triphosphate + Adenosyl cobinamide  (cytosol_0)
   Genes: Latilactobacillus_curvatus_ELA204096__testmultiplegenomes.RAST.CDS.507

4. Adenosyl cobinamide kinase, EC 2.7.1.156
   ATP + Adenosyl cobinamide => H+ + ADP + Adenosyl cobinamide phosphate  (cytosol_0)
   Genes: unknown gene

5. Adenosyl cobinamide phosphate guanyltransferase, EC 2.7.7.62
   Adenosyl cobinamide phosphate + GTP => H+ + Adenosylcobinamide-GDP + PPi  (cytosol_0)
   Genes: unknown gene

6. Adenosylcobalamin 5'-phosphate synthase, EC 2.7.8.26
   alpha-Ribazole + Adenosylcobinamide-GDP => GMP + Calomide + H+  (cytosol_0)
   Genes: unknown gene

7. ATP:cob(I)alamin Co-beta-adenosyltransferase, EC 2.5.1.17
   ATP + Cbl => Calomide + Triphosphate  (cytosol_0)
   Genes: Latilactobacillus_curvatus_ELA204096__testmultiplegenomes.RAST.CDS.507

8. Nicotinate nucleotide dimethylbenzimidazole phospho D ribosyltransferase, EC 2.4.2.21
   Nicotinate ribonucleotide + Dimethylbenzimidazole => alpha-Ribazole 5'-phosphate + Niacin + H+  (cytosol_0)
   Genes: unknown gene

9. alpha-ribazole 5-phosphate phosphatase, EC 3.1.3.73
   H2O + alpha-Ribazole 5'-phosphate => Phosphate + alpha-Ribazole  (cytosol_0)
   Genes: unknown gene

10. 5 aminolevulinate hydro lyase adding 5 aminolevulinate and cyclizing porphobilinogen forming, EC 4.2.1.24
   2 5-Aminolevulinate => H+ + Porphobilinogen + 2 H2O  (cytosol_0)
   Genes: unknown gene

11. porphobilinogen 4 2 carboxyethyl 3 carboxymethylpyrrol 2 ylmethyltransferase hydrolysing, EC 2.5.1.61, 4.3.1.8
   H2O + 4 Porphobilinogen => 4 NH3 + Hydroxymethylbilane  (cytosol_0)
   Genes: unknown gene

12. Hydroxymethylbilane hydro-lyase(cyclizing), EC 4.2.1.75
   Hydroxymethylbilane => UroporphyrinogenIII + H2O  (cytosol_0)
   Genes: unknown gene

13. S-Adenosyl-L-methionine:uroporphyrin-III C-methyltransferase, EC 2.1.1.107
   2 S-Adenosyl-L-methionine + UroporphyrinogenIII => Precorrin 2 + H+ + 2 S-Adenosyl-homocysteine  (cytosol_0)
   Genes: unknown gene

14. S-Adenosyl-L-methionine:uroporphyrin-III C-methyltransferase, EC 1.3.1.76
   Precorrin 2 + NAD => Sirohydrochlorin + 2 H+ + NADH  (cytosol_0)
   Genes: unknown gene

15. S-Adenosyl-L-methionine:uroporphyrin-III C-methyltransferase, EC 4.99.1.4
   Sirohydrochlorin + Fe2+ => Siroheme + 2 H+  (cytosol_0)
   Genes: unknown gene

Genes: Latilactobacillus_curvatus_ELA204096__testmultiplegenomes.RAST.CDS.386, Latilactobacillus_curvatus_ELA204096__testmultiplegenomes.RAST.CDS.385, Latilactobacillus_curvatus_ELA204096__testmultiplegenomes.RAST.CDS.507

Subsystem: Porphyrin and chlorophyll metabolism